Cardiolipin Biosynthesis CL(i-13:0/18:2(9Z,11Z)/i-13:0/a-17:0) (SMP0055067, PW055975)

Organism: Homo sapiens
Category: Disease

Steps
1. NADH + Dihydroxyacetone phosphate + Hydrogen Ion => NAD + Glycerol 3-phosphate; enzyme: Glycerol-3-phosphate dehydrogenase [NAD(+)], cytoplasmic (GPD1)
2. Isotridecanoyl-CoA + Glycerol 3-phosphate => Coenzyme A + LPA(i-13:0/0:0); enzyme: Glycerol-3-phosphate acyltransferase 1, mitochondrial (GPAM)
3. LPA(i-13:0/0:0) + (9Z,11Z)-Octadecadienoyl-CoA => PA(i-13:0/18:2(9Z,11Z)) + Coenzyme A; enzyme: 1-acyl-sn-glycerol-3-phosphate acyltransferase epsilon (AGPAT5)
4. PA(i-13:0/18:2(9Z,11Z)) + Cytidine triphosphate => CDP-DG(i-13:0/18:2(9Z,11Z)) + Pyrophosphate; enzyme: Phosphatidate cytidylyltransferase 2 (CDS2); EC 2.7.7.41
5. CDP-DG(i-13:0/18:2(9Z,11Z)) + Glycerol 3-phosphate => Cytidine monophosphate + PGP(i-13:0/18:2(9Z,11Z)); enzyme: CDP-diacylglycerol--glycerol-3-phosphate 3-phosphatidyltransferase, mitochondrial (PGS1); EC 2.7.8.5
6. Water + PGP(i-13:0/18:2(9Z,11Z)) => PG(i-13:0/18:2(9Z,11Z)) + Phosphate; enzyme: Phosphatidylglycerophosphatase and protein-tyrosine phosphatase 1 (PTPMT1)
7. PG(i-13:0/18:2(9Z,11Z)) + CDP-DG(i-13:0/a-17:0) => Cytidine monophosphate + CL(i-13:0/18:2(9Z,11Z)/i-13:0/a-17:0); enzyme: Cardiolipin synthase (CRLS1)

Linked pathways
Glycolysis via Dihydroxyacetone phosphate

Proteins
Phosphatidate cytidylyltransferase 2 (CDS2, O95674); Cardiolipin synthase (CRLS1, Q9UJA2); CDP-diacylglycerol--glycerol-3-phosphate 3-phosphatidyltransferase, mitochondrial (PGS1, Q32NB8); Glycerol-3-phosphate acyltransferase 1, mitochondrial (GPAM, Q9HCL2); Glycerol-3-phosphate dehydrogenase [NAD(+)], cytoplasmic (GPD1, P21695); Phosphatidylglycerophosphatase and protein-tyrosine phosphatase 1 (PTPMT1, Q8WUK0); 1-acyl-sn-glycerol-3-phosphate acyltransferase epsilon (AGPAT5, Q9NUQ2)

Metabolites
(9Z,11Z)-Octadecadienoyl-CoA; CDP-DG(i-13:0/18:2(9Z,11Z)); CDP-DG(i-13:0/a-17:0); CL(i-13:0/18:2(9Z,11Z)/i-13:0/a-17:0); Coenzyme A; Cytidine monophosphate; Cytidine triphosphate; Dihydroxyacetone phosphate; Glycerol 3-phosphate; Hydrogen Ion; Isotridecanoyl-CoA; LPA(i-13:0/0:0); NAD; NADH; PA(i-13:0/18:2(9Z,11Z)); PG(i-13:0/18:2(9Z,11Z)); PGP(i-13:0/18:2(9Z,11Z)); Phosphate; Pyrophosphate; Water

Summary
Cardiolipin (CL) is an important component of the inner mitochondrial membrane where it constitutes about 20% of the total lipid composition. It is essential for the optimal function of numerous enzymes that are involved in mitochondrial energy metabolism. (Wikipedia) Cardiolipin biosynthesis occurs mainly in the mitochondria, but there also exists an alternative synthesis route for CDP-diacylglycerol that takes place in the endoplasmic reticulum. This second route may supplement this pathway. All membrane-localized enzymes are coloured dark green in the image. First, dihydroxyacetone phosphate (or glycerone phosphate) from glycolysis is used by the cytosolic enzyme glycerol-3-phosphate dehydrogenase [NAD(+)] to synthesize sn-glycerol 3-phosphate. Second, the mitochondrial outer membrane enzyme glycerol-3-phosphate acyltransferase esterifies an acyl-group to the sn-1 position of sn-glycerol 3-phosphate to form 1-acyl-sn-glycerol 3-phosphate (lysophosphatidic acid or LPA). Third, the enzyme 1-acyl-sn-glycerol-3-phosphate acyltransferase converts LPA into phosphatidic acid (PA or 1,2-diacyl-sn-glycerol 3-phosphate) by esterifying an acyl-group to the sn-2 position of the glycerol backbone. PA is then transferred to the inner mitochondrial membrane to continue cardiolipin synthesis. Fourth, magnesium-dependent phosphatidate cytidylyltransferase catalyzes the conversion of PA into CDP-diacylglycerol. Fifth, CDP-diacylglycerol--glycerol-3-phosphate 3-phosphatidyltransferase synthesizes phosphatidylglycerophosphate (PGP). Sixth, phosphatidylglycerophosphatase and protein-tyrosine phosphatase dephosphorylates PGP to form phosphatidylglycerol (PG). Last, cardiolipin synthase catalyzes the synthesis of cardiolipin by transferring a phosphatidyl group from a second CDP-diacylglycerol to PG. It requires a divalent metal cation cofactor. Newly synthesized cardiolipins undergo remodeling, a process carried out by the enzyme tafazzin. A mutated tafazzin gene disrupts this post-synthetic remodeling and causes Barth syndrome (BTHS), an X-linked human disease (PMID: 16973164). BTHS patients seem to lack acyl specificity and consequently, many potential cardiolipin species can exist (PMID: 16226238).

References
PMID 16678169, PMID 21173190, PMID 22409430, PMID 18238778, PMID 16460752, PMID 24549054, PMID 7772607, PMID 14702039, PMID 17974005